One subsystem of 1496.2548.PATRIC.KEGGprot.bhi (csbl/cdifficile_diet_interactions), a genome-scale metabolic model of an organism or community that the file does not name: 19 reactions and 72 genes.
The model file names no subsystems; reactions are grouped by the subsystem or pathway that their identifiers have in BiGG, VMH, KEGG or MetaCyc, so a group may be only a fragment of its pathway.
Identifiers like abae:CL176_08740 are KEGG genes, often of other species, which seem to stand in for this genome's matching genes.

1. Protein-N(pai)-phosphohistidine:sugar N(pai)-phosphotransferase, EC 2.7.1.69
   beta-D-Mannose + Protein N-pros-phosphohistidine ⇌ D-mannose-6-phosphate + Protein histidine  (cytosol)
   Genes: abae:CL176_08740 or cdf:CD630_04930 or lca:LSEI_2776 or lcs:LCBD_0389 or pdc:CDIF630_03351 or cdf:CD630_30670 or cdf:CD630_32780 or cdf:CD630_30700 or cdc:CD196_3092 or bcl:ABC4073 or cdf:CD630_30690 or lzh:D1B17_12095 or cdf:CD630_02840 or tto:Thethe_01739 or cdc:CD196_0955 or cdc:CD196_0451 or cdc:CD196_0448 or tep:TepRe1_1697 or bcoa:BF29_3047

2. D-mannose-6-phosphate aldose-ketose-isomerase, EC 5.3.1.8
   D-mannose-6-phosphate ⇌ 6-O-phosphonato-beta-D-fructofuranose  (cytosol)
   Genes: pyn:PNA2_1456 or cdf:CD630_24910

3. ATP:D-fructose 6-phosphotransferase, EC 2.7.1.1, 2.7.1.4
   ATP + D-Fructose ⇌ ADP + H+ + 6-O-phosphonato-beta-D-fructofuranose  (cytosol)
   Genes: cdc:CD196_1726

4. Diphosphate:Beta-D-Fructose-6-Phosphate 1-Phosphotransferase, EC 2.7.1.90
   PPi + 6-O-phosphonato-beta-D-fructofuranose ⇌ 1,6-di-O-phosphonato-beta-D-fructofuranose + Phosphate + H+  (cytosol)
   Genes: cdf:CD630_31100

5. D-Mannitol-1-Phosphate:Nad+ 5-Oxidoreductase, EC 1.1.1.140
   NAD + D-mannitol-1-phosphate ⇌ NADH + H+ + 6-O-phosphonato-beta-D-fructofuranose  (cytosol)
   Genes: cdc:CD196_2174

6. D-Mannose 6-phosphate 1,6-phosphomutase, EC 5.4.2.8
   D-Mannose1-phosphate ⇌ D-mannose-6-phosphate  (cytosol)
   Genes: lmf:LMOf2365_1901

7. Protein-N(pai)-phosphohistidine:sugar N(pai)-phosphotransferase, EC 2.7.1.69
   D-Fructose + Protein N-pros-phosphohistidine ⇌ D-fructose-1-phosphate + Protein histidine  (cytosol)
   Genes: pdc:CDIF630_03298 or roc:HF520_02025 or cdc:CD196_2124 or cdc:CD196_2334 or cdc:CD196_2929 or cdc:CD196_2867 or cdc:CD196_2405 or cdc:CD196_2931 or cdc:CD196_0220 or cdf:CD630_25670 or cdc:CD196_2804 or lae:LBAT_0788 or cbk:CLL_A2126 or bpu:BPUM_0217 or puf:UFO1_3332 or hli:HLI_15845 or gwc:GWCH70_3394 or tep:TepRe1_2251 or cdf:CD630_30140

8. Fructose-1-Phosphate Kinase, EC 2.7.1.56
   ATP + D-fructose-1-phosphate ⇌ D-fructose-1,6-bisphosphate + ADP + H+  (cytosol)
   Genes: cdc:CD196_2125

9. D-Fructose 1-phosphate D-glyceraldehyde-3-phosphate-lyase, EC 4.1.2.13
   D-fructose-1-phosphate ⇌ Glycerone-phosphate + D-Glyceraldehyde  (cytosol)
   Genes: cdc:CD196_2932 or cdc:CD196_0388

10. L-Fuculose-1-Phosphate Lactaldehyde-Lyase, EC 4.1.2.17
   L-Fuculose1-phosphate ⇌ L-Lactaldehyde + Glycerone-phosphate  (cytosol)
   Genes: cdc:CD196_2132

11. Protein-N(pai)-phosphohistidine:sugar N(pai)-phosphotransferase, EC 2.7.1.69
   Sorbitol + Protein N-pros-phosphohistidine ⇌ D-mannitol-1-phosphate + Protein histidine  (cytosol)
   Genes: pdc:CDIF630_00884 or cdf:CD630_24180 or cdf:CD630_07640 or cdf:CD630_24140 or pdc:CDIF630_00883 or cdc:CD196_0714 or cdf:CD630_24170

12. D-sorbitol-6-phosphate:NAD 2-oxidoreductase, EC 1.1.1.140
   NAD + D-mannitol-1-phosphate ⇌ NADH + H+ + D-fructose-6-phosphate  (cytosol)
   Genes: cdc:CD196_0715

13. Protein-N(pai)-phosphohistidine:sugar N(pai)-phosphotransferase, EC 2.7.1.69
   L-Sorbose + Protein N-pros-phosphohistidine ⇌ L-Sorbose 1P + Protein histidine  (cytosol)
   Genes: cdy:F3K33_23370

14. Protein-N(pai)-phosphohistidine:sugar N(pai)-phosphotransferase, EC 2.7.1.69
   D-Mannitol + Protein N-pros-phosphohistidine ⇌ 1-O-phosphonato-D-mannitol + Protein histidine  (cytosol)
   Genes: cdf:CD630_23320 or cdc:CD196_2177 or esx:ESOMN_v1c03080 or dat:HRM2_08670

15. D-Allose-6-Phosphate Aldose-Ketose-Isomerase, EC 5.3.1.-
   D-Allose 6-phosphate ⇌ Allulose 6-phosphate  (cytosol)
   Genes: cdf:CD630_34800 or cdf:CD630_23200 or hor:Hore_17930

16. D-Glucitol:NAD+ 2-oxidoreductase, EC 1.1.1.124, 1.1.1.138, 1.1.1.14
   NAD + Sorbitol ⇌ NADH + H+ + D-Fructose  (cytosol)
   Genes: cdc:CD196_2134 or cdc:CD196_2167 or cdc:CD196_0447 or cdc:CD196_2166

17. alpha-D-Glucose aldose-ketose-isomerase, EC 5.3.1.5
   ALPHA-D-GLUCOSE ⇌ D-Fructose  (cytosol)
   Genes: cdc:CD196_2851

18. Mannose-1-Phosphate Guanylyltransferase, EC 2.7.7.13
   D-Mannose1-phosphate + GTP → PPi + GDP-mannose  (cytosol)
   Genes: pyn:PNA2_1456 or cdc:CD196_2620 or ful:C4N20_04100

19. L-fucose:NAD+ 1-oxidoreductase, EC 1.1.1.122
   L-Fucose + NAD ⇌ L-Fucono-1,5-lactone + NADH + H+  (cytosol)
   Genes: rxy:Rxyl_3006

Genes: abae:CL176_08740, cdf:CD630_04930, lca:LSEI_2776, lcs:LCBD_0389, pdc:CDIF630_03351, cdf:CD630_30670, cdf:CD630_32780, cdf:CD630_30700, cdc:CD196_3092, bcl:ABC4073, cdf:CD630_30690, lzh:D1B17_12095, cdf:CD630_02840, tto:Thethe_01739, cdc:CD196_0955, cdc:CD196_0451, cdc:CD196_0448, tep:TepRe1_1697, bcoa:BF29_3047, pdc:CDIF630_03298, roc:HF520_02025, cdc:CD196_2124, cdc:CD196_2334, cdc:CD196_2929, cdc:CD196_2867, cdc:CD196_2405, cdc:CD196_2931, cdc:CD196_0220, cdf:CD630_25670, cdc:CD196_2804, lae:LBAT_0788, cbk:CLL_A2126, bpu:BPUM_0217, puf:UFO1_3332, hli:HLI_15845, gwc:GWCH70_3394, tep:TepRe1_2251, cdf:CD630_30140, pdc:CDIF630_00884, cdf:CD630_24180, cdf:CD630_07640, cdf:CD630_24140, pdc:CDIF630_00883, cdc:CD196_0714, cdf:CD630_24170, cdc:CD196_1726, cdc:CD196_2125, cdf:CD630_34800, cdf:CD630_23200, hor:Hore_17930, cdf:CD630_31100, cdy:F3K33_23370, cdc:CD196_2134, cdc:CD196_2167, cdc:CD196_0447, cdc:CD196_2166, pyn:PNA2_1456, cdc:CD196_2620, ful:C4N20_04100, cdf:CD630_24910, cdf:CD630_23320, cdc:CD196_2177, esx:ESOMN_v1c03080, dat:HRM2_08670, cdc:CD196_2132, cdc:CD196_0715, cdc:CD196_2851, cdc:CD196_2932, cdc:CD196_0388, lmf:LMOf2365_1901, rxy:Rxyl_3006, cdc:CD196_2174

Subsystem: Fructose and mannose metabolism